Pathway: Microbial metabolism in diverse environments - Sporosarcina psychrophila (part 2 of 2)
KEGG pathway spsy01120
Organism: Sporosarcina psychrophila (Prokaryotes > Bacteria > Bacilli > Sporosarcina)
The steps and any description are KEGG's general ones. This genome's genes are matched to them by orthology.

[Further reactions]
* (2R)-3-Sulfolactate <=> 3-Sulfopyruvate. (2R)-3-Sulfolactate + NAD+ <=> 3-Sulfopyruvate + NADH + H+ (R07136, EC 1.1.1.37). Catalysed by malate dehydrogenase: AZE41_07725, AZE41_20430.
* L-Aspartate <=> 4-Phospho-L-aspartate. ATP + L-Aspartate <=> ADP + 4-Phospho-L-aspartate (R00480, EC 2.7.2.4). Catalysed by aspartate kinase: AZE41_08115, AZE41_16165, AZE41_21920.
* 4-Phospho-L-aspartate <=> L-Aspartate 4-semialdehyde. L-Aspartate 4-semialdehyde + Orthophosphate + NADP+ <=> 4-Phospho-L-aspartate + NADPH + H+ (R02291, EC 1.2.1.11). Catalysed by aspartate-semialdehyde dehydrogenase: AZE41_15270.
* Ascorbate <=> L-Ascorbate 6-phosphate. Protein N(pi)-phospho-L-histidine + Ascorbate <=> Protein histidine + L-Ascorbate 6-phosphate (R07671, EC 2.7.1.194). Catalysed by ascorbate PTS system EIIB component: AZE41_09670; ascorbate PTS system EIIC component: AZE41_09675.
* 3-Oxopropanoate <=> Acetyl-CoA. 3-Oxopropanoate + CoA + NAD+ <=> Acetyl-CoA + CO2 + NADH + H+ (R00705, EC 1.2.1.18, 1.2.1.27). Catalysed by malonate-semialdehyde dehydrogenase (acetylating) / methylmalonate-semialdehyde dehydrogenase: AZE41_07245, AZE41_14390, AZE41_20720.
* 3-Oxopropanoate <=> Acetyl-CoA. 3-Oxopropanoate + CoA + NADP+ <=> Acetyl-CoA + CO2 + NADPH + H+ (R00706, EC 1.2.1.18). Catalysed by malonate-semialdehyde dehydrogenase (acetylating) / methylmalonate-semialdehyde dehydrogenase: AZE41_07245, AZE41_14390, AZE41_20720.
* Oxaloacetate <=> Phosphoenolpyruvate. ATP + Oxaloacetate <=> ADP + Phosphoenolpyruvate + CO2 (R00341, EC 4.1.1.49). Catalysed by phosphoenolpyruvate carboxykinase (ATP): AZE41_05425.
* Acetaldehyde <=> Acetate. Acetaldehyde + NAD+ + H2O <=> Acetate + NADH + H+ (R00710, EC 1.2.1.3). Catalysed by aldehyde dehydrogenase (NAD+): AZE41_14080, AZE41_16535, AZE41_18795.
* Acetaldehyde <=> Acetate. Acetaldehyde + NADP+ + H2O <=> Acetate + NADPH + H+ (R00711, EC 1.2.1.-). Catalysed by aldehyde dehydrogenase: AZE41_01225.
* Glycolate <=> Glyoxylate. Glycolate + NADP+ <=> Glyoxylate + NADPH + H+ (R00465, EC 1.1.1.79). Catalysed by glyoxylate/hydroxypyruvate/2-ketogluconate reductase: AZE41_14500.
* Glycolate <=> Glyoxylate. Glycolate + NAD+ <=> Glyoxylate + NADH + H+ (R00717, EC 1.1.1.26). Catalysed by glyoxylate reductase: AZE41_20140.
* Succinate <=> Succinyl-CoA. Succinyl-CoA + Acetate <=> Acetyl-CoA + Succinate (R10343, EC 2.8.3.18). Catalysed by succinyl-CoA:acetate CoA-transferase: AZE41_00375.
* (S)-Malate <=> Glyoxylate. (S)-Malate + CoA <=> Acetyl-CoA + H2O + Glyoxylate (R00472, EC 2.3.3.9). Catalysed by malate synthase: AZE41_17765.
* Pyruvate <=> Phosphoenolpyruvate. ATP + Pyruvate <=> ADP + Phosphoenolpyruvate (R00200, EC 2.7.1.40). Catalysed by pyruvate kinase: AZE41_07700.
* Phosphonoacetaldehyde <=> Acetaldehyde. Phosphonoacetaldehyde + H2O <=> Acetaldehyde + Orthophosphate (R00747, EC 3.11.1.1). Catalysed by phosphonoacetaldehyde hydrolase: AZE41_01085.
* Pyruvate <=> Acetyl-CoA. Pyruvate + CoA + NAD+ <=> Acetyl-CoA + CO2 + NADH + H+ (R00209, EC 1.2.1.104). Catalysed by pyruvate dehydrogenase E1 component subunit alpha: AZE41_16305; pyruvate dehydrogenase E1 component subunit beta: AZE41_16300; dihydrolipoyl dehydrogenase: AZE41_12400, AZE41_14005, AZE41_16290; pyruvate dehydrogenase E2 component (dihydrolipoyllysine-residue acetyltransferase): AZE41_16295.
* Succinate semialdehyde <=> Succinate. Succinate semialdehyde + NAD+ + H2O <=> Succinate + NADH + H+ (R00713, EC 1.2.1.16). Catalysed by succinate-semialdehyde dehydrogenase / glutarate-semialdehyde dehydrogenase: gabD.
* Succinate semialdehyde <=> Succinate. Succinate semialdehyde + NADP+ + H2O <=> Succinate + NADPH + H+ (R00714, EC 1.2.1.16, 1.2.1.79). Catalysed by succinate-semialdehyde dehydrogenase / glutarate-semialdehyde dehydrogenase: gabD.
* (S)-3-Hydroxybutanoyl-CoA <=> Acetoacetyl-CoA. (S)-3-Hydroxybutanoyl-CoA + NADP+ <=> Acetoacetyl-CoA + NADPH + H+ (R01976, EC 1.1.1.157). Catalysed by 3-hydroxybutyryl-CoA dehydrogenase: AZE41_06085, AZE41_11445, AZE41_14075, AZE41_19620.
* L-Glutamate <=> L-Glutamine. 2 L-Glutamate + NADP+ <=> L-Glutamine + 2-Oxoglutarate + NADPH + H+ (R00114, EC 1.4.1.13). Catalysed by glutamate synthase (NADPH) large chain: AZE41_08325; glutamate synthase (NADPH) small chain: AZE41_08330.
* L-Glutamate <=> 2-Oxoglutarate. L-Glutamate + NAD+ + H2O <=> 2-Oxoglutarate + Ammonia + NADH + H+ (R00243, EC 1.4.1.2). Catalysed by glutamate dehydrogenase: AZE41_05205.
* 2-Oxoglutarate <=> Succinyl-CoA. 2-Oxoglutarate + CoA + NAD+ <=> Succinyl-CoA + CO2 + NADH + H+ (R08549, EC 1.2.1.105). Catalysed by 2-oxoglutarate dehydrogenase E1 component: AZE41_12150; dihydrolipoyl dehydrogenase: AZE41_12400, AZE41_14005, AZE41_16290; 2-oxoglutarate dehydrogenase E2 component (dihydrolipoamide succinyltransferase): AZE41_12145.
* 4-Aminobutanoate <=> Succinate semialdehyde. 4-Aminobutanoate + 2-Oxoglutarate <=> Succinate semialdehyde + L-Glutamate (R01648, EC 2.6.1.19). Catalysed by 4-aminobutyrate aminotransferase: AZE41_09540.
* L-Glutamyl-tRNA(Glu) <=> (S)-4-Amino-5-oxopentanoate. L-Glutamyl-tRNA(Glu) + NADPH + H+ <=> (S)-4-Amino-5-oxopentanoate + tRNA(Glu) + NADP+ (R04109, EC 1.2.1.70). Catalysed by glutamyl-tRNA reductase: AZE41_08555.
* (S)-4-Amino-5-oxopentanoate <=> 5-Aminolevulinate. 5-Aminolevulinate <=> (S)-4-Amino-5-oxopentanoate (R02272, EC 5.4.3.8). Catalysed by glutamate-1-semialdehyde 2,1-aminomutase: AZE41_03730, AZE41_08580.
* 5-Aminolevulinate <=> Porphobilinogen. 2 5-Aminolevulinate <=> Porphobilinogen + 2 H2O (R00036, EC 4.2.1.24). Catalysed by porphobilinogen synthase: AZE41_08575.
* Porphobilinogen <=> Hydroxymethylbilane. 4 Porphobilinogen + H2O <=> Hydroxymethylbilane + 4 Ammonia (R00084, EC 2.5.1.61). Catalysed by hydroxymethylbilane synthase: AZE41_08565.
* Hydroxymethylbilane <=> Uroporphyrinogen III. Hydroxymethylbilane <=> Uroporphyrinogen III + H2O (R03165, EC 4.2.1.75). Catalysed by uroporphyrinogen-III synthase: AZE41_08570.
* Uroporphyrinogen III <=> Precorrin 2. 2 S-Adenosyl-L-methionine + Uroporphyrinogen III <=> 2 S-Adenosyl-L-homocysteine + Precorrin 2 (R03194, EC 2.1.1.107). Catalysed by uroporphyrin-III C-methyltransferase: AZE41_10445.
* Isocitrate <=> Glyoxylate. Isocitrate <=> Succinate + Glyoxylate (R00479, EC 4.1.3.1). Catalysed by isocitrate/methylisocitrate lyase: AZE41_17770.
* 3-Phospho-D-glycerate <=> 3-Phosphonooxypyruvate. 3-Phospho-D-glycerate + NAD+ <=> 3-Phosphonooxypyruvate + NADH + H+ (R01513, EC 1.1.1.95). Catalysed by D-3-phosphoglycerate dehydrogenase / 2-oxoglutarate reductase: AZE41_06300.
* Glycerone phosphate <=> Methylglyoxal. Glycerone phosphate <=> Methylglyoxal + Orthophosphate (R01016, EC 4.2.3.3). Catalysed by methylglyoxal synthase: AZE41_04000.
* D-Ribose 5-phosphate <=> 5-Phospho-alpha-D-ribose 1-diphosphate. ATP + D-Ribose 5-phosphate <=> AMP + 5-Phospho-alpha-D-ribose 1-diphosphate (R01049, EC 2.7.6.1). Catalysed by ribose-phosphate pyrophosphokinase: AZE41_21735.
* Glutaryl-CoA <=> Glutaconyl-1-CoA. Glutaryl-CoA + Acceptor <=> Glutaconyl-1-CoA + Reduced acceptor (R05579, EC 1.3.99.32). Catalysed by glutaryl-CoA dehydrogenase (non-decarboxylating): AZE41_20075.
* D-Lysine <=> 6-Amino-2-oxohexanoate. D-Lysine + 2-Oxo acid <=> 6-Amino-2-oxohexanoate + D-Amino acid (R02851, EC 2.6.1.21). Catalysed by D-alanine transaminase: AZE41_07415.
* L-Serine <=> O-Acetyl-L-serine. L-Serine + Acetyl-CoA <=> O-Acetyl-L-serine + CoA (R00586, EC 2.3.1.30). Catalysed by serine O-acetyltransferase: AZE41_01330.
* Hydrogen sulfide + O-Acetyl-L-serine <=> Acetate + L-Cysteine. O-Acetyl-L-serine + Hydrogen sulfide <=> L-Cysteine + Acetate (R00897, EC 2.5.1.47). Catalysed by cysteine synthase: AZE41_10480, AZE41_21585.
* L-Serine <=> 5,10-Methylenetetrahydromethanopterin. L-Serine + 5,6,7,8-Tetrahydromethanopterin <=> 5,10-Methylenetetrahydromethanopterin + Glycine + H2O (R09099, EC 2.1.2.1). Catalysed by glycine hydroxymethyltransferase: AZE41_19495, AZE41_20805.
* 2-Phospho-D-glycerate <=> 3-Phospho-D-glycerate (R01518, EC 5.4.2.11, 5.4.2.12). Catalysed by 2,3-bisphosphoglycerate-dependent phosphoglycerate mutase: AZE41_01090, AZE41_05540; 2,3-bisphosphoglycerate-independent phosphoglycerate mutase: AZE41_04230; 2,3-bisphosphoglycerate-dependent phosphoglycerate mutase: AZE41_05445.
* alpha-D-Glucose 6-phosphate <=> beta-D-Fructose 6-phosphate (R02740, EC 5.3.1.9). Catalysed by glucose-6-phosphate isomerase: AZE41_09405, AZE41_18400; glucose-6-phosphate isomerase, archaeal: AZE41_19060.
* Formate <=> CO2. Formate + NAD+ <=> H+ + CO2 + NADH (R00519, EC 1.17.1.9). Catalysed by formate dehydrogenase major subunit: AZE41_10180.
* 2,3-Dihydroxytoluene <=> 2-Hydroxy-6-keto-2,4-heptadienoate. 2,3-Dihydroxytoluene + Oxygen <=> 2-Hydroxy-6-keto-2,4-heptadienoate (R04089, EC 1.13.11.2). Catalysed by catechol 2,3-dioxygenase: AZE41_20860, AZE41_21360.
* Formaldehyde <=> Formate. Formaldehyde + NAD+ + H2O <=> Formate + NADH + H+ (R00604, EC 1.2.1.46). Catalysed by glutathione-independent formaldehyde dehydrogenase: AZE41_20635.
* S-(Hydroxymethyl)glutathione <=> S-Formylglutathione. S-(Hydroxymethyl)glutathione + NAD+ <=> S-Formylglutathione + NADH + H+ (R06983, EC 1.1.1.284). Catalysed by S-(hydroxymethyl)glutathione dehydrogenase / alcohol dehydrogenase: AZE41_02070.
* D-Gluconic acid <=> 6-Phospho-D-gluconate. ATP + D-Gluconic acid <=> ADP + 6-Phospho-D-gluconate (R01737, EC 2.7.1.12). Catalysed by gluconokinase: AZE41_02975.
* D-Gluconic acid <=> 2-Keto-D-gluconic acid. D-Gluconic acid + NADP+ <=> 2-Keto-D-gluconic acid + NADPH + H+ (R01739, EC 1.1.1.215). Catalysed by glyoxylate/hydroxypyruvate/2-ketogluconate reductase: AZE41_14500.
* D-Gluconic acid <=> 2-Keto-D-gluconic acid. D-Gluconic acid + FAD <=> 2-Keto-D-gluconic acid + FADH2 (R01741, EC 1.1.99.3). Catalysed by gluconate 2-dehydrogenase alpha chain: AZE41_20915, AZE41_20995; gluconate 2-dehydrogenase gamma chain: AZE41_20920, AZE41_21000.
* L-Aspartate 4-semialdehyde <=> (2S,4S)-4-Hydroxy-2,3,4,5-tetrahydrodipicolinate. L-Aspartate 4-semialdehyde + Pyruvate <=> (2S,4S)-4-Hydroxy-2,3,4,5-tetrahydrodipicolinate + H2O (R10147, EC 4.3.3.7). Catalysed by 4-hydroxy-tetrahydrodipicolinate synthase: AZE41_03370, AZE41_13960, AZE41_15265, AZE41_18805.
* 3-Hydroxypimeloyl-CoA <=> 3-Oxopimeloyl-CoA. 3-Hydroxypimeloyl-CoA + NAD+ <=> 3-Oxopimeloyl-CoA + NADH + H+ (R05305, EC 1.1.1.35). Catalysed by 3-hydroxyacyl-CoA dehydrogenase: AZE41_04870.
* 3-Oxopimeloyl-CoA <=> Glutaryl-CoA. 3-Oxopimeloyl-CoA + CoA <=> Glutaryl-CoA + Acetyl-CoA (R05586, EC 2.3.1.16). Catalysed by acetyl-CoA acyltransferase: AZE41_04875, AZE41_20580.
* Urea <=> HCO3- + Ammonia. Urea + 2 H2O <=> HCO3- + 2 Ammonia (R13420, EC 3.5.1.5). Catalysed by urease subunit alpha: ureC (AZE41_00545); urease subunit beta: AZE41_00540; urease subunit gamma: AZE41_00535.
* Ammonia <=> L-Glutamine. ATP + L-Glutamate + Ammonia <=> ADP + Orthophosphate + L-Glutamine (R00253, EC 6.3.1.2). Catalysed by glutamine synthetase: AZE41_10335, AZE41_11540.
* Acrylic acid <=> Acrylamide. Acrylic acid + Ammonia <=> Acrylamide + H2O (R05551, EC 3.5.1.4). Catalysed by amidase: AZE41_03545, AZE41_11350.
* 3'-Phosphoadenylyl sulfate <=> Adenylyl sulfate. 3'-Phosphoadenylyl sulfate + H2O <=> Adenylyl sulfate + Orthophosphate (R00508, EC 3.1.3.7). Catalysed by bifunctional oligoribonuclease and PAP phosphatase NrnA: AZE41_07670.
* O-Succinyl-L-homoserine + Hydrogen sulfide <=> L-Homocysteine + Succinate (R01288, EC 2.5.1.48). Catalysed by cystathionine gamma-synthase: AZE41_03050.
* Thiosulfate <=> Sulfite. Thiosulfate + Cyanide ion <=> Sulfite + Thiocyanate (R01931, EC 2.8.1.1). Catalysed by thiosulfate/3-mercaptopyruvate sulfurtransferase: AZE41_13280.
* D-Glucose 1-phosphate <=> UDP-glucose. UTP + D-Glucose 1-phosphate <=> Diphosphate + UDP-glucose (R00289, EC 2.7.7.9). Catalysed by UTP--glucose-1-phosphate uridylyltransferase: AZE41_19205.
* Ethanol <=> Acetaldehyde. Ethanol + NAD+ <=> Acetaldehyde + NADH + H+ (R00754, EC 1.1.1.1). Catalysed by S-(hydroxymethyl)glutathione dehydrogenase / alcohol dehydrogenase: AZE41_02070.
* D-Fructose 1-phosphate <=> Glycerone phosphate. D-Fructose 1-phosphate <=> Glycerone phosphate + D-Glyceraldehyde (R02568, EC 4.1.2.13). Catalysed by fructose-bisphosphate aldolase, class II: AZE41_19575.
* alpha-D-Glucose <=> beta-D-Glucose (R01602, EC 5.1.3.3). Catalysed by aldose 1-epimerase: AZE41_09920.
* D-Glucose 1-phosphate <=> alpha-D-Glucose 6-phosphate (R00959, EC 5.4.2.2). Catalysed by phosphoglucomutase: AZE41_09955.
* Butanal <=> Butanoyl-CoA. Butanal + CoA + NAD+ <=> Butanoyl-CoA + NADH + H+ (R01172, EC 1.2.1.10). Catalysed by acetaldehyde dehydrogenase (acetylating): AZE41_20455.
* Butanoyl-CoA <=> Crotonoyl-CoA. Butanoyl-CoA + FAD <=> FADH2 + Crotonoyl-CoA (R01175, EC 1.3.8.1). Catalysed by butyryl-CoA dehydrogenase: AZE41_19610.
* L-Homoserine <=> O-Phospho-L-homoserine. ATP + L-Homoserine <=> ADP + O-Phospho-L-homoserine (R01771, EC 2.7.1.39). Catalysed by homoserine kinase: AZE41_21905.
* O-Phospho-L-homoserine <=> L-Threonine. O-Phospho-L-homoserine + H2O <=> L-Threonine + Orthophosphate (R01466, EC 4.2.3.1). Catalysed by threonine synthase: AZE41_18140, AZE41_21910.
* L-Homoserine <=> L-Aspartate 4-semialdehyde. L-Homoserine + NAD+ <=> L-Aspartate 4-semialdehyde + NADH + H+ (R01773, EC 1.1.1.3). Catalysed by homoserine dehydrogenase: AZE41_20695, AZE41_21915.
* L-Homoserine <=> L-Aspartate 4-semialdehyde. L-Homoserine + NADP+ <=> L-Aspartate 4-semialdehyde + NADPH + H+ (R01775, EC 1.1.1.3). Catalysed by homoserine dehydrogenase: AZE41_20695, AZE41_21915.
* L-Homoserine <=> O-Succinyl-L-homoserine. Succinyl-CoA + L-Homoserine <=> CoA + O-Succinyl-L-homoserine (R01777, EC 2.3.1.46). Catalysed by homoserine O-acetyltransferase/O-succinyltransferase: AZE41_20700; homoserine O-succinyltransferase/O-acetyltransferase: AZE41_06495.
* 4-Hydroxyphenylacetate <=> 3,4-Dihydroxyphenylacetate. 4-Hydroxyphenylacetate + Oxygen + NADH + H+ <=> 3,4-Dihydroxyphenylacetate + NAD+ + H2O (R02698, EC 1.14.14.9). Catalysed by 4-hydroxyphenylacetate 3-monooxygenase: AZE41_13970, AZE41_14175.
* N-Succinyl-LL-2,6-diaminoheptanedioate <=> LL-2,6-Diaminoheptanedioate. N-Succinyl-LL-2,6-diaminoheptanedioate + H2O <=> Succinate + LL-2,6-Diaminoheptanedioate (R02734, EC 3.5.1.18). Catalysed by succinyl-diaminopimelate desuccinylase: AZE41_07410, AZE41_18135.
* LL-2,6-Diaminoheptanedioate <=> meso-2,6-Diaminoheptanedioate (R02735, EC 5.1.1.7). Catalysed by diaminopimelate epimerase: AZE41_11545.
* meso-2,6-Diaminoheptanedioate <=> L-Lysine. meso-2,6-Diaminoheptanedioate <=> L-Lysine + CO2 (R00451, EC 4.1.1.20). Catalysed by diaminopimelate decarboxylase: AZE41_13720.
* D-Fructose <=> D-Fructose 1-phosphate. Protein N(pi)-phospho-L-histidine + D-Fructose <=> Protein histidine + D-Fructose 1-phosphate (R03232, EC 2.7.1.202). Catalysed by fructose PTS system EIIBC or EIIC component: AZE41_06525.
* 2-Carboxy-2,5-dihydro-5-oxofuran-2-acetate <=> 2-Oxo-2,3-dihydrofuran-5-acetate. 2-Carboxy-2,5-dihydro-5-oxofuran-2-acetate <=> 2-Oxo-2,3-dihydrofuran-5-acetate + CO2 (R03470, EC 4.1.1.44). Catalysed by 4-carboxymuconolactone decarboxylase: AZE41_18110.
* D-Allose 6-phosphate <=> D-Allulose 6-phosphate (R09030, EC 5.3.1.6). Catalysed by ribose 5-phosphate isomerase B: AZE41_19505.
* 3-Hydroxy-3-(4-methylpent-3-en-1-yl)glutaryl-CoA <=> 7-Methyl-3-oxo-6-octenoyl-CoA. 3-Hydroxy-3-(4-methylpent-3-en-1-yl)glutaryl-CoA <=> 7-Methyl-3-oxo-6-octenoyl-CoA + Acetate (R08090, EC 4.1.3.4). Catalysed by hydroxymethylglutaryl-CoA lyase: AZE41_15080.
* 7-Methyl-3-oxo-6-octenoyl-CoA <=> 5-Methylhex-4-enoyl-CoA + Acetyl-CoA. 7-Methyl-3-oxo-6-octenoyl-CoA + CoA <=> 5-Methylhex-4-enoyl-CoA + Acetyl-CoA (R08091, EC 2.3.1.16). Catalysed by acetyl-CoA acyltransferase: AZE41_04875, AZE41_20580.
* (2E)-5-Methylhexa-2,4-dienoyl-CoA <=> 3-Hydroxy-5-methylhex-4-enoyl-CoA. (2E)-5-Methylhexa-2,4-dienoyl-CoA + H2O <=> 3-Hydroxy-5-methylhex-4-enoyl-CoA (R08093, EC 4.2.1.17). Catalysed by enoyl-CoA hydratase: AZE41_14090.
* 5-Methyl-3-oxo-4-hexenoyl-CoA <=> 3-Methylcrotonyl-CoA. 5-Methyl-3-oxo-4-hexenoyl-CoA + CoA <=> 3-Methylcrotonyl-CoA + Acetyl-CoA (R08095, EC 2.3.1.16). Catalysed by acetyl-CoA acyltransferase: AZE41_04875, AZE41_20580.
* 2-Aminoethylphosphonate <=> Phosphonoacetaldehyde. 2-Aminoethylphosphonate + Pyruvate <=> Phosphonoacetaldehyde + L-Alanine (R04152, EC 2.6.1.37). Catalysed by 2-aminoethylphosphonate-pyruvate transaminase: AZE41_01080.
* 2,3,4,5-Tetrahydrodipicolinate <=> (2S,4S)-4-Hydroxy-2,3,4,5-tetrahydrodipicolinate. 2,3,4,5-Tetrahydrodipicolinate + NAD+ + H2O <=> (2S,4S)-4-Hydroxy-2,3,4,5-tetrahydrodipicolinate + NADH + H+ (R04198, EC 1.17.1.8). Catalysed by 4-hydroxy-tetrahydrodipicolinate reductase: AZE41_13420.
* 2,3,4,5-Tetrahydrodipicolinate <=> (2S,4S)-4-Hydroxy-2,3,4,5-tetrahydrodipicolinate. 2,3,4,5-Tetrahydrodipicolinate + NADP+ + H2O <=> (2S,4S)-4-Hydroxy-2,3,4,5-tetrahydrodipicolinate + NADPH + H+ (R04199, EC 1.17.1.8). Catalysed by 4-hydroxy-tetrahydrodipicolinate reductase: AZE41_13420.
* N-Succinyl-LL-2,6-diaminoheptanedioate <=> N-Succinyl-2-L-amino-6-oxoheptanedioate. N-Succinyl-LL-2,6-diaminoheptanedioate + 2-Oxoglutarate <=> N-Succinyl-2-L-amino-6-oxoheptanedioate + L-Glutamate (R04475, EC 2.6.1.17). Catalysed by acetylornithine/N-succinyldiaminopimelate aminotransferase: AZE41_05855.
* 3-Sulfocatechol <=> 2-Hydroxymuconate. 3-Sulfocatechol + Oxygen + H2O <=> 2-Hydroxymuconate + Sulfite (R07795, EC 1.13.11.2). Catalysed by catechol 2,3-dioxygenase: AZE41_20860, AZE41_21360.
* Chloroacetaldehyde <=> Chloroacetic acid. Chloroacetaldehyde + NAD+ + H2O <=> Chloroacetic acid + NADH + H+ (R05286, EC 1.2.1.3). Catalysed by aldehyde dehydrogenase (NAD+): AZE41_14080, AZE41_16535, AZE41_18795.
* Chloroacetic acid <=> Glycolate. Chloroacetic acid + H2O <=> Glycolate + Hydrochloric acid (R05287, EC 3.8.1.2). Catalysed by 2-haloacid dehalogenase: AZE41_09750.
* trans-3-Chloro-2-propene-1-ol <=> trans-3-Chloroallyl aldehyde. trans-3-Chloro-2-propene-1-ol + NAD+ <=> trans-3-Chloroallyl aldehyde + NADH + H+ (R05233, EC 1.1.1.1). Catalysed by S-(hydroxymethyl)glutathione dehydrogenase / alcohol dehydrogenase: AZE41_02070.
* trans-3-Chloroallyl aldehyde <=> trans-3-Chloroacrylic acid. trans-3-Chloroallyl aldehyde + H2O <=> trans-3-Chloroacrylic acid + 2 H+ (R05237, EC 1.2.1.3). Catalysed by aldehyde dehydrogenase (NAD+): AZE41_14080, AZE41_16535, AZE41_18795.
* cis-3-Chloro-2-propene-1-ol <=> cis-3-Chloroallyl aldehyde. cis-3-Chloro-2-propene-1-ol + NAD+ <=> cis-3-Chloroallyl aldehyde + NADH + H+ (R05234, EC 1.1.1.1). Catalysed by S-(hydroxymethyl)glutathione dehydrogenase / alcohol dehydrogenase: AZE41_02070.
* cis-3-Chloroallyl aldehyde <=> cis-3-Chloroacrylic acid. cis-3-Chloroallyl aldehyde + H2O <=> cis-3-Chloroacrylic acid + 2 H+ (R05238, EC 1.2.1.3). Catalysed by aldehyde dehydrogenase (NAD+): AZE41_14080, AZE41_16535, AZE41_18795.
* 3-Vinylcatechol <=> 2-Hydroxy-6-oxoocta-2,4,7-trienoate. 3-Vinylcatechol + Oxygen <=> 2-Hydroxy-6-oxoocta-2,4,7-trienoate (R05404, EC 1.13.11.2). Catalysed by catechol 2,3-dioxygenase: AZE41_20860, AZE41_21360.
* Benzoylacetyl-CoA <=> Benzoyl-CoA. Benzoylacetyl-CoA + CoA <=> Benzoyl-CoA + Acetyl-CoA (R05506, EC 2.3.1.16). Catalysed by acetyl-CoA acyltransferase: AZE41_04875, AZE41_20580.
* 4-Chlorocatechol <=> 5-Chloro-2-hydroxymuconic semialdehyde. 4-Chlorocatechol + Oxygen <=> 5-Chloro-2-hydroxymuconic semialdehyde (R05406, EC 1.13.11.2). Catalysed by catechol 2,3-dioxygenase: AZE41_20860, AZE41_21360.
* D-Mannonate <=> 2-Dehydro-3-deoxy-D-gluconate. D-Mannonate <=> 2-Dehydro-3-deoxy-D-gluconate + H2O (R05606, EC 4.2.1.8). Catalysed by mannonate dehydratase: AZE41_15030; mannonate dehydratase: AZE41_18120.
* 1-Hydroxymethylnaphthalene <=> 1-Naphthaldehyde. 1-Hydroxymethylnaphthalene + NAD+ <=> 1-Naphthaldehyde + NADH + H+ (R06917, EC 1.1.1.1). Catalysed by S-(hydroxymethyl)glutathione dehydrogenase / alcohol dehydrogenase: AZE41_02070.
* (2-Naphthyl)methanol <=> 2-Naphthaldehyde. (2-Naphthyl)methanol + NAD+ <=> 2-Naphthaldehyde + NADH + H+ (R06927, EC 1.1.1.1). Catalysed by S-(hydroxymethyl)glutathione dehydrogenase / alcohol dehydrogenase: AZE41_02070.
* 2-Phenylacetamide <=> Phenylacetic acid. 2-Phenylacetamide + H2O <=> Phenylacetic acid + Ammonia (R02540, EC 3.5.1.4). Catalysed by amidase: AZE41_03545, AZE41_11350.
* Benzamide <=> Benzoate. Benzamide + H2O <=> Benzoate + Ammonia (R05590, EC 3.5.1.4). Catalysed by amidase: AZE41_03545, AZE41_11350.
* Methanesulfonic acid <=> Sulfite. Methanesulfonic acid + Reduced FMN + Oxygen <=> FMN + Sulfite + H2O + Formaldehyde (R10206, EC 1.14.14.34, 1.14.14.5). Catalysed by FMN reductase: AZE41_21270.
* D-Glucosaminate-6-phosphate <=> 2-Dehydro-3-deoxy-6-phospho-D-gluconate. D-Glucosaminate-6-phosphate <=> 2-Dehydro-3-deoxy-6-phospho-D-gluconate + Ammonia (R10408, EC 4.3.1.29). Catalysed by D-glucosaminate-6-phosphate ammonia-lyase: AZE41_15845.
* 3,24-Dioxocholest-4-en-26-oyl-CoA <=> 3-Oxochol-4-en-24-oyl-CoA. 3,24-Dioxocholest-4-en-26-oyl-CoA + CoA <=> 3-Oxochol-4-en-24-oyl-CoA + Propanoyl-CoA (R13467, EC 2.3.1.16). Catalysed by acetyl-CoA acyltransferase: AZE41_04875, AZE41_20580.
* 3,22-Dioxochol-4-en-24-oyl-CoA <=> 3-Oxopregnene-20-carboxyl-CoA. 3,22-Dioxochol-4-en-24-oyl-CoA + CoA <=> 3-Oxopregnene-20-carboxyl-CoA + Acetyl-CoA (R13471, EC 2.3.1.16). Catalysed by acetyl-CoA acyltransferase: AZE41_04875, AZE41_20580.
* 3-[(3aS,4S,5R,7aS)-5-Hydroxy-7a-methyl-1-oxooctahydro-1H-inden-4-yl]-3-oxopropanoyl-CoA <=> (3aS,4S,5R,7aS)-5-Hydroxy-7a-methyl-1-oxooctahydro-1H-indene-4-carboxyl-CoA + Acetyl-CoA. 3-[(3aS,4S,5R,7aS)-5-Hydroxy-7a-methyl-1-oxooctahydro-1H-inden-4-yl]-3-oxopropanoyl-CoA + CoA <=> (3aS,4S,5R,7aS)-5-Hydroxy-7a-methyl-1-oxooctahydro-1H-indene-4-carboxyl-CoA + Acetyl-CoA (R13479, EC 2.3.1.16). Catalysed by acetyl-CoA acyltransferase: AZE41_04875, AZE41_20580.
* 9-Carboxy-6-methyl-3,7-dioxononanoyl-CoA <=> 7-Carboxy-4-methyl-5-oxoheptanoyl-CoA. 9-Carboxy-6-methyl-3,7-dioxononanoyl-CoA + CoA <=> 7-Carboxy-4-methyl-5-oxoheptanoyl-CoA + Acetyl-CoA (R13483, EC 2.3.1.16). Catalysed by acetyl-CoA acyltransferase: AZE41_04875, AZE41_20580.

[Modules complete in this genome]
* Formaldehyde assimilation, ribulose monophosphate pathway (M00345)
* Pentose phosphate pathway, non-oxidative phase, fructose-6P => ribose-5P (M00007)
* Assimilatory sulfate reduction, sulfate => H2S (M00176)
* Phosphate acetyltransferase-acetate kinase pathway, acetyl-CoA => acetate (M00579)
* Methylcitrate cycle (M00982)
